One subsystem of Gut microbiome atlas model msp_0016, a genome-scale metabolic model of Bacteroides plebeius (metagenomic species pangenome msp_0016): 19 reactions.
The model file names no subsystems; reactions are grouped by the subsystem or pathway that their identifiers have in BiGG, VMH, KEGG or MetaCyc, so a group may be only a fragment of its pathway.

1. ATP:D-glucose 6-phosphotransferase, EC 2.7.1.1, 2.7.1.7
   ATP + D-Mannose => ADP + D-mannose-6-phosphate  (cytosol)

2. D-Mannose 6-phosphate 1,6-phosphomutase, EC 5.4.2.8
   D-mannose-6-phosphate <=> D-Mannose1-phosphate  (cytosol)

3. GTP:alpha-D-mannose-1-phosphate guanylyltransferase, EC 2.7.7.13
   GTP + D-Mannose1-phosphate <=> PPi + GDP-mannose  (cytosol)

4. GDPmannose 4,6-hydro-lyase, EC 4.2.1.47
   GDP-mannose => H2O + GDP-4-dehydro-D-rhamnose  (cytosol)

5. GDP-L-fucose:NADP+ 4-oxidoreductase (3,5-epimerizing), EC 1.1.1.271
   NADPH + H+ + GDP-4-dehydro-D-rhamnose => NADP + GDP-L-fucose  (cytosol)

6. alpha-D-Glucose:NADP+ 1-oxidoreductase, EC 1.1.1.21
   NADPH + D-Glucose + H+ => NADP + Sorbitol  (cytosol)

7. D-Glucitol:NAD+ 2-oxidoreductase, EC 1.1.1.14, 1.1.1.15
   NAD + Sorbitol <=> NADH + H+ + D-Fructose  (cytosol)

8. Protein-N(pai)-phosphohistidine:sugar N(pai)-phosphotransferase, EC 2.7.1.69
   H+ + D-Fructose + Protein N-pros-phosphohistidine => D-fructose-1-phosphate + Protein histidine  (cytosol)

9. ATP:D-fructose-1-phosphate 6-phosphotransferase, EC 2.7.1.56
   ATP + D-fructose-1-phosphate => ADP + D-fructose-1,6-bisphosphate  (cytosol)

10. D-Fructose 1-phosphate D-glyceraldehyde-3-phosphate-lyase, EC 4.1.2.13
   D-fructose-1-phosphate => Glycerone-phosphate + D-Glyceraldehyde  (cytosol)

11. L-Fuculose-1-phosphate lactaldehyde-lyase, EC 4.1.2.17
   L-Fuculose1-phosphate <=> Glycerone-phosphate + L-Lactaldehyde  (cytosol)

12. L-Rhamnulose-1-phosphate lactaldehyde-lyase, EC 4.1.2.19
   L-Rhamnulose 1-phosphate <=> Glycerone-phosphate + L-Lactaldehyde  (cytosol)

13. Protein-N(pai)-phosphohistidine:sugar N(pai)-phosphotransferase, EC 2.7.1.69
   H+ + Sorbitol + Protein N-pros-phosphohistidine => Sorbitol 6-phosphate + Protein histidine  (cytosol)

14. L-Rhamnose ketol-isomerase, EC 5.3.1.14
   L-Rhamnose <=> L-Rhamnulose  (cytosol)

15. ATP:L-rhamnulose 1-phosphotransferase, EC 2.7.1.5
   ATP + L-Rhamnulose <=> ADP + L-Rhamnulose 1-phosphate  (cytosol)

16. ATP:6-deoxy-L-galactose 1-phosphotransferase, EC 2.7.1.52
   ATP + L-Fucose <=> ADP + L-Fucose 1-phosphate  (cytosol)

17. L-Fucose ketol-isomerase, EC 5.3.1.25
   L-Fucose <=> L-Fuculose  (cytosol)

18. ATP:L-fuculose 1-phosphotransferase, EC 2.7.1.51
   ATP + L-Fuculose => ADP + L-Fuculose1-phosphate  (cytosol)

19. Protein-N(pai)-phosphohistidine:sugar N(pai)-phosphotransferase, EC 2.7.1.69
   H+ + D-Mannose + Protein N-pros-phosphohistidine => D-mannose-6-phosphate + Protein histidine  (cytosol)

Subsystem: Fructose and mannose metabolism